Lactococcus lactis subsp. cremoris MG1363_GCF_000009425.1.seed (wupeng1998/PEAR): Methane metabolism
Organism: Lactococcus cremoris subsp. cremoris MG1363
4 reactions and 3 genes.
The model file names no subsystems; reactions are grouped by the subsystem or pathway that their identifiers have in BiGG, VMH, KEGG or MetaCyc, so a group may be only a fragment of its pathway.

- GSH + Formaldehyde <-> S-(Hydroxymethyl)glutathione in the cytosol. S-(hydroxymethyl)glutathione synthase (EC 4.4.1.22), no gene assigned.
- ATP + D-fructose-6-phosphate -> ADP + H+ + D-fructose-1,6-bisphosphate in the cytosol. ATP:D-fructose-6-phosphate 1-phosphotransferase (EC 2.7.1.11), encoded by WP_003131080.1.
- H2O + D-fructose-1,6-bisphosphate -> Phosphate + D-fructose-6-phosphate in the cytosol. D-Fructose-1,6-bisphosphate 1-phosphohydrolase (EC 3.1.3.11), encoded by WP_011834341.1.
- D-fructose-1,6-bisphosphate <-> Glycerone-phosphate + Glyceraldehyde3-phosphate in the cytosol. D-fructose-1,6-bisphosphate D-glyceraldehyde-3-phosphate-lyase (glycerone-phosphate-forming) (EC 4.1.2.13), encoded by WP_003131457.1.

Genes: WP_003131080.1, WP_011834341.1, WP_003131457.1